Biosynthesis of secondary metabolites - Staphylococcus aureus subsp. aureus ST228/18583 (MRSA) (part 2 of 2)
KEGG pathway sauy01110
Organism: Staphylococcus aureus subsp. aureus ST228/18583 (MRSA) (Prokaryotes > Bacteria > Bacilli > Staphylococcus)
Genes are placed on KEGG's reference pathway by orthology. The organism may not use every step.

[Further reactions]
* trans,trans-Farnesyl diphosphate <=> all-trans-Heptaprenyl diphosphate. trans,trans-Farnesyl diphosphate + 4 Isopentenyl diphosphate <=> all-trans-Heptaprenyl diphosphate + 4 Diphosphate (R09247, EC 2.5.1.30). Catalysed by heptaprenyl diphosphate synthase component 1: SAI8T7_1010650; heptaprenyl diphosphate synthase component 2: gerCC (SAI8T7_1010630).
* Acyl-carrier protein + Malonyl-CoA <=> Malonyl-[acyl-carrier protein]. Malonyl-CoA + Acyl-carrier protein <=> CoA + Malonyl-[acyl-carrier protein] (R01626, EC 2.3.1.39). Catalysed by [acyl-carrier-protein] S-malonyltransferase: fabD (SAI8T7_1008780).
* Acetyl-CoA <=> Malonyl-CoA. ATP + Acetyl-CoA + HCO3- <=> ADP + Orthophosphate + Malonyl-CoA (R00742, EC 6.4.1.2). Catalysed by acetyl-CoA carboxylase, biotin carboxylase subunit: accC (SAI8T7_1011090), SAI8T7_1011680; acetyl-CoA carboxylase carboxyl transferase subunit alpha: accA (SAI8T7_1012400); acetyl-CoA carboxylase carboxyl transferase subunit beta: accD (SAI8T7_1012410); acetyl-CoA carboxylase biotin carboxyl carrier protein: accB (SAI8T7_1011100).
* Acetaldehyde <=> Acetate. Acetaldehyde + NAD+ + H2O <=> Acetate + NADH + H+ (R00710, EC 1.2.1.3). Catalysed by aldehyde dehydrogenase (NAD+): SAI8T7_1001200, SAI8T7_1015620.
* Acetate <=> Acetyl-CoA. ATP + Acetate + CoA <=> AMP + Diphosphate + Acetyl-CoA (R00235, EC 6.2.1.1). Catalysed by acetyl-CoA synthetase: acsA (SAI8T7_1012710), SAI8T7_1019460.
* Propanoyl-CoA + Acetyl-CoA <=> 2-Methylacetoacetyl-CoA. Propanoyl-CoA + Acetyl-CoA <=> CoA + 2-Methylacetoacetyl-CoA (R00927, EC 2.3.1.16). Catalysed by acetyl-CoA acyltransferase: SAI8T7_1001760.
* Malonyl-CoA <=> Dodecanoyl-[acyl-carrier protein]. Malonyl-CoA + Acetyl-CoA <=> Dodecanoyl-[acyl-carrier protein] (R11671). Catalysed by 3-oxoacyl-[acyl-carrier protein] reductase: fabG (SAI8T7_1008790), SAI8T7_1009210; enoyl-[acyl-carrier protein] reductase I: fabI (SAI8T7_1007140); [acyl-carrier-protein] S-malonyltransferase: fabD.
* Oxaloacetate <=> Phosphoenolpyruvate. ATP + Oxaloacetate <=> ADP + Phosphoenolpyruvate + CO2 (R00341, EC 4.1.1.49). Catalysed by phosphoenolpyruvate carboxykinase (ATP): pckA (SAI8T7_1013130).
* Phosphoenolpyruvate + Glycerone <=> Pyruvate + Glycerone phosphate (R01012, EC 2.7.1.121). Catalysed by phosphoenolpyruvate---glycerone phosphotransferase subunit DhaK: SAI8T7_1005030.
* sn-Glycerol 1-phosphate <=> Heptaprenylglyceryl phosphate. sn-Glycerol 1-phosphate + all-trans-Heptaprenyl diphosphate <=> Heptaprenylglyceryl phosphate + Diphosphate (R12699, EC 2.5.1.-). Catalysed by heptaprenylglyceryl phosphate synthase: SAI8T7_1014450.
* Heptaprenylglycerol <=> Diacetylheptaprenylglycerol. Heptaprenylglycerol + 2 Acetyl-CoA <=> Diacetylheptaprenylglycerol + 2 CoA (R12701, EC 2.3.1.-). Catalysed by heptaprenylglycerol acetyltransferase: SAI8T7_1005960.
* Pyruvate <=> Phosphoenolpyruvate. ATP + Pyruvate <=> ADP + Phosphoenolpyruvate (R00200, EC 2.7.1.40). Catalysed by pyruvate kinase: pyk (SAI8T7_1012380).
* Pyruvate <=> Acetyl-CoA. Pyruvate + CoA + NAD+ <=> Acetyl-CoA + CO2 + NADH + H+ (R00209, EC 1.2.1.104). Catalysed by pyruvate dehydrogenase E1 component subunit alpha: pdhA (SAI8T7_1007770); pyruvate dehydrogenase E1 component subunit beta: pdhB (SAI8T7_1007780); dihydrolipoyl dehydrogenase: pdhD, SAI8T7_1011050; pyruvate dehydrogenase E2 component (dihydrolipoyllysine-residue acetyltransferase): pdhC (SAI8T7_1007790).
* Pyruvate <=> Acetyl-CoA. 2 Reduced ferredoxin + Acetyl-CoA + CO2 + 2 H+ <=> 2 Oxidized ferredoxin + Pyruvate + CoA (R01196, EC 1.2.7.11). Catalysed by 2-oxoglutarate/2-oxoacid ferredoxin oxidoreductase subunit alpha: SAI8T7_1009280; 2-oxoglutarate/2-oxoacid ferredoxin oxidoreductase subunit beta: SAI8T7_1009290.
* L-Tyrosine <=> 3-(4-Hydroxyphenyl)pyruvate. L-Tyrosine + 2-Oxoglutarate <=> 3-(4-Hydroxyphenyl)pyruvate + L-Glutamate (R00734, EC 2.6.1.9). Catalysed by histidinol-phosphate aminotransferase: hisC, SAI8T7_1020070.
* Dimethylallyl diphosphate <=> tRNA containing 6-isopentenyladenosine. Dimethylallyl diphosphate + tRNA adenine <=> Diphosphate + tRNA containing 6-isopentenyladenosine (R01122, EC 2.5.1.75). Catalysed by tRNA dimethylallyltransferase: miaA (SAI8T7_1009390).
* (S)-2-Acetolactate <=> (R)-Acetoin. (S)-2-Acetolactate <=> (R)-Acetoin + CO2 (R02948, EC 4.1.1.5). Catalysed by acetolactate decarboxylase: SAI8T7_1016400, SAI8T7_1019400.
* Diacetyl <=> (S)-Acetoin. Diacetyl + NADH + H+ <=> (S)-Acetoin + NAD+ (R09078, EC 1.1.1.304). Catalysed by meso-butanediol dehydrogenase / (S,S)-butanediol dehydrogenase / diacetyl reductase: butA (SAI8T7_1000820); meso-butanediol dehydrogenase / (S,S)-butanediol dehydrogenase / diacetyl reductase: SAI8T7_1018400.
* 2-Oxoglutarate <=> Succinyl-CoA. 2 Reduced ferredoxin + Succinyl-CoA + CO2 + 2 H+ <=> 2 Oxidized ferredoxin + 2-Oxoglutarate + CoA (R01197, EC 1.2.7.11, 1.2.7.3). Catalysed by 2-oxoglutarate/2-oxoacid ferredoxin oxidoreductase subunit alpha: SAI8T7_1009280; 2-oxoglutarate/2-oxoacid ferredoxin oxidoreductase subunit beta: SAI8T7_1009290.
* 2-Oxoglutarate <=> Succinyl-CoA. 2-Oxoglutarate + CoA + NAD+ <=> Succinyl-CoA + CO2 + NADH + H+ (R08549, EC 1.2.1.105). Catalysed by 2-oxoglutarate dehydrogenase E1 component: odhA (SAI8T7_1010220); dihydrolipoyl dehydrogenase: pdhD, SAI8T7_1011050; 2-oxoglutarate dehydrogenase E2 component (dihydrolipoamide succinyltransferase): odhB (SAI8T7_1010210).
* L-Glutamate <=> 2-Oxoglutarate. 2 L-Glutamate + NADP+ <=> L-Glutamine + 2-Oxoglutarate + NADPH + H+ (R00114, EC 1.4.1.13). Catalysed by glutamate synthase (NADPH) large chain: gltB (SAI8T7_1003450); glutamate synthase (NADPH) small chain: gltD (SAI8T7_1003460).
* L-Glutamate <=> N-Acetyl-L-glutamate. Acetyl-CoA + L-Glutamate <=> CoA + N-Acetyl-L-glutamate (R00259, EC 2.3.1.1). Catalysed by glutamate N-acetyltransferase / amino-acid N-acetyltransferase: argJ (SAI8T7_1001330).
* N-Acetyl-L-glutamate <=> N-Acetyl-L-glutamate 5-phosphate. ATP + N-Acetyl-L-glutamate <=> ADP + N-Acetyl-L-glutamate 5-phosphate (R02649, EC 2.7.2.8). Catalysed by acetylglutamate kinase: argB (SAI8T7_1001320).
* Uroporphyrinogen I <=> Coproporphyrinogen I. Uroporphyrinogen I <=> Coproporphyrinogen I + 4 CO2 (R04972, EC 4.1.1.37). Catalysed by uroporphyrinogen decarboxylase: hemE.
* Coproporphyrinogen III <=> Coproporphyrin III. Coproporphyrinogen III + 3 Oxygen <=> Coproporphyrin III + 3 Hydrogen peroxide (R04178, EC 1.3.3.15). Catalysed by protoporphyrinogen/coproporphyrinogen III oxidase: hemY.
* Heme <=> Heme O. Heme + H2O + trans,trans-Farnesyl diphosphate <=> Heme O + Diphosphate (R07411, EC 2.5.1.141). Catalysed by heme o synthase: ctaB (SAI8T7_1007950).
* Heme O <=> Heme A. Heme O + H2O + 2 Acceptor <=> Heme A + 2 Reduced acceptor (R07412, EC 1.17.99.9). Catalysed by heme a synthase: SAI8T7_1007940.
* 3-Phospho-D-glycerate <=> 3-Phospho-D-glyceroyl phosphate. ATP + 3-Phospho-D-glycerate <=> ADP + 3-Phospho-D-glyceroyl phosphate (R01512, EC 2.7.2.3). Catalysed by phosphoglycerate kinase: pgk (SAI8T7_1006080).
* 3-Phospho-D-glycerate <=> 3-Phosphonooxypyruvate. 3-Phospho-D-glycerate + NAD+ <=> 3-Phosphonooxypyruvate + NADH + H+ (R01513, EC 1.1.1.95). Catalysed by D-3-phosphoglycerate dehydrogenase / 2-oxoglutarate reductase: serA (SAI8T7_1012620).
* L-Serine <=> Pyruvate. L-Serine <=> Pyruvate + Ammonia (R00220, EC 4.3.1.17, 4.3.1.19). Catalysed by L-serine dehydratase: SAI8T7_1018830, SAI8T7_1018840; threonine dehydratase: tdcB (SAI8T7_1010390), ilvA (SAI8T7_1015140).
* L-Cystathionine <=> L-Cysteine. L-Cystathionine + H2O <=> L-Cysteine + Ammonia + 2-Oxobutanoate (R01001, EC 4.4.1.1). Catalysed by cystathionine gamma-lyase / homocysteine desulfhydrase: metB (SAI8T7_1003360).
* L-Cystathionine <=> L-Homocysteine. L-Cystathionine + H2O <=> L-Homocysteine + Ammonia + Pyruvate (R01286, EC 4.4.1.13). Catalysed by cysteine-S-conjugate beta-lyase: SAI8T7_1002760.
* L-Homocysteine <=> L-Methionine. 5-Methyltetrahydrofolate + L-Homocysteine <=> Tetrahydrofolate + L-Methionine (R00946, EC 2.1.1.13). Catalysed by methionine synthase / methylenetetrahydrofolate reductase (NADH): SAI8T7_1002750.
* 2-(2'-Methylthio)ethylmalic acid <=> 3-(2'-Methylthio)ethylmalic acid (R08620, EC 4.2.1.170). Catalysed by 3-isopropylmalate/(R)-2-methylmalate dehydratase large subunit: leuC.
* 2-Oxo-5-methylthiopentanoic acid <=> Homomethionine. 2-Oxo-5-methylthiopentanoic acid + L-Amino acid <=> Homomethionine + 2-Oxo acid (R08622, EC 2.6.1.-). Catalysed by branched-chain amino acid aminotransferase: ilvE.
* L-Homocysteine <=> L-Methionine. 5-Methyltetrahydropteroyltri-L-glutamate + L-Homocysteine <=> Tetrahydropteroyltri-L-glutamate + L-Methionine (R04405, EC 2.1.1.14). Catalysed by 5-methyltetrahydropteroyltriglutamate--homocysteine methyltransferase: metE (SAI8T7_1002740).
* D-Glycerate <=> 2-Phospho-D-glycerate. D-Glycerate + ATP <=> 2-Phospho-D-glycerate + ADP (R08572, EC 2.7.1.165). Catalysed by glycerate 2-kinase: SAI8T7_1005770, SAI8T7_1018030.
* 2-Phospho-D-glycerate <=> Phosphoenolpyruvate. 2-Phospho-D-glycerate <=> Phosphoenolpyruvate + H2O (R00658, EC 4.2.1.11). Catalysed by enolase 1/2/3: eno (SAI8T7_1006110).
* 2-Phospho-D-glycerate <=> 3-Phospho-D-glycerate (R01518, EC 5.4.2.11, 5.4.2.12). Catalysed by 2,3-bisphosphoglycerate-dependent phosphoglycerate mutase: SAI8T7_1002850, gpmA (SAI8T7_1017890); 2,3-bisphosphoglycerate-independent phosphoglycerate mutase: gpmI (SAI8T7_1006100).
* Ammonia <=> Carbamoyl phosphate. ATP + Ammonia + HCO3- <=> ADP + Carbamoyl phosphate + H2O (R00150, EC 2.7.2.2). Catalysed by carbamate kinase: SAI8T7_1008310, arcC2 (SAI8T7_1019670).
* Ammonia <=> L-Glutamine. L-Glutamine + H2O <=> L-Glutamate + Ammonia (R00256, EC 3.5.1.2, 6.3.5.5). Catalysed by carbamoyl-phosphate synthase large subunit: carB; carbamoyl-phosphate synthase small subunit: carA; phosphoribosylformylglycinamidine synthase subunit PurQ / glutaminase: SAI8T7_1007570.
* L-Proline <=> (S)-1-Pyrroline-5-carboxylate. L-Proline + NAD+ <=> (S)-1-Pyrroline-5-carboxylate + NADH + H+ (R01248, EC 1.5.1.2). Catalysed by pyrroline-5-carboxylate reductase: proC (SAI8T7_1010920).
* L-Proline <=> (S)-1-Pyrroline-5-carboxylate. L-Proline + NADP+ <=> (S)-1-Pyrroline-5-carboxylate + NADPH + H+ (R01251, EC 1.5.1.2). Catalysed by pyrroline-5-carboxylate reductase: proC.
* L-Proline <=> (S)-1-Pyrroline-5-carboxylate. L-Proline + Quinone <=> (S)-1-Pyrroline-5-carboxylate + Hydroquinone (R01253, EC 1.5.5.2). Catalysed by proline dehydrogenase: SAI8T7_1012980.
* ATP + Glycerol <=> ADP + sn-Glycerol 3-phosphate (R00847, EC 2.7.1.30). Catalysed by glycerol kinase: SAI8T7_1009360.
* Links D-Glyceraldehyde and D-Glycerate. D-Glyceraldehyde + NAD+ + H2O <=> D-Glycerate + NADH + H+ (R01752, EC 1.2.1.3). Catalysed by aldehyde dehydrogenase (NAD+): SAI8T7_1001200, SAI8T7_1015620.
* Links Triacylglycerol and 1,2-Diacyl-sn-glycerol. Triacylglycerol + H2O <=> 1,2-Diacyl-sn-glycerol + Fatty acid (R02250, EC 3.1.1.3). Catalysed by triacylglycerol lipase: lip2 (SAI8T7_1002460), SAI8T7_1020010.
* Phosphatidate <=> CDP-diacylglycerol. CTP + Phosphatidate <=> Diphosphate + CDP-diacylglycerol (R01799, EC 2.7.7.41). Catalysed by phosphatidate cytidylyltransferase: cdsA (SAI8T7_1009050).
* Phosphatidate <=> 1-Acyl-sn-glycerol 3-phosphate. Phosphatidate + CoA <=> 1-Acyl-sn-glycerol 3-phosphate + Acyl-CoA (R02241, EC 2.3.1.51). Catalysed by 1-acyl-sn-glycerol-3-phosphate acyltransferase: SAI8T7_1012650.
* 1,2-Diacyl-sn-glycerol <=> Phosphatidate. ATP + 1,2-Diacyl-sn-glycerol <=> ADP + Phosphatidate (R02240, EC 2.7.1.107). Catalysed by diacylglycerol kinase (ATP): dagK (SAI8T7_1014380).
* ADP <=> ATP. ATP + NDP <=> ADP + Nucleoside triphosphate (R00331, EC 2.7.4.6). Catalysed by nucleoside-diphosphate kinase: ndk (SAI8T7_1010620).
* L-Ornithine <=> L-Glutamate 5-semialdehyde. L-Ornithine + 2-Oxoglutarate <=> L-Glutamate 5-semialdehyde + L-Glutamate (R00667, EC 2.6.1.13). Catalysed by ornithine--oxo-acid transaminase: rocD1 (SAI8T7_1001350), rocD (SAI8T7_1006690).
* N-Acetyl-L-glutamate 5-semialdehyde <=> N-Acetyl-L-glutamate 5-phosphate. N-Acetyl-L-glutamate 5-semialdehyde + Orthophosphate + NADP+ <=> N-Acetyl-L-glutamate 5-phosphate + NADPH + H+ (R03443, EC 1.2.1.38). Catalysed by N-acetyl-gamma-glutamyl-phosphate reductase: argC (SAI8T7_1001340).
* sn-Glycerol 3-phosphate <=> Glycerone phosphate. sn-Glycerol 3-phosphate + NAD+ <=> Glycerone phosphate + NADH + H+ (R00842, EC 1.1.1.94). Catalysed by glycerol-3-phosphate dehydrogenase (NAD(P)+): gpsA (SAI8T7_1010660).
* sn-Glycerol 3-phosphate <=> Glycerone phosphate. sn-Glycerol 3-phosphate + NADP+ <=> Glycerone phosphate + NADPH + H+ (R00844, EC 1.1.1.94). Catalysed by glycerol-3-phosphate dehydrogenase (NAD(P)+): gpsA.
* sn-Glycerol 3-phosphate <=> Glycerone phosphate. sn-Glycerol 3-phosphate + FAD <=> Glycerone phosphate + FADH2 (R00848, EC 1.1.5.3). Catalysed by glycerol-3-phosphate dehydrogenase: glpD (SAI8T7_1009370).
* sn-Glycerol 3-phosphate <=> 1-Acyl-sn-glycerol 3-phosphate. Acyl phosphate + sn-Glycerol 3-phosphate <=> 1-Acyl-sn-glycerol 3-phosphate + Orthophosphate (R12241, EC 2.3.1.275). Catalysed by acyl phosphate:glycerol-3-phosphate acyltransferase: plsY (SAI8T7_1009720).
* D-Ribulose 5-phosphate <=> D-Xylulose 5-phosphate (R01529, EC 5.1.3.1). Catalysed by ribulose-phosphate 3-epimerase: cfxE (SAI8T7_1008720).
* 2-Polyprenyl-6-methoxy-1,4-benzoquinone <=> 2-Polyprenyl-3-methyl-6-methoxy-1,4-benzoquinone. 2-Polyprenyl-6-methoxy-1,4-benzoquinone + S-Adenosyl-L-methionine <=> 2-Polyprenyl-3-methyl-6-methoxy-1,4-benzoquinone + S-Adenosyl-L-homocysteine (R08774). Catalysed by demethylmenaquinone methyltransferase / 2-methoxy-6-polyprenyl-1,4-benzoquinol methylase: ubiE.
* D-Fructose 6-phosphate <=> D-Fructose 1,6-bisphosphate. ATP + D-Fructose 6-phosphate <=> ADP + D-Fructose 1,6-bisphosphate (R00756, EC 2.7.1.11). Catalysed by 6-phosphofructokinase 1: pfkA (SAI8T7_1012390).
* D-Fructose 1,6-bisphosphate <=> Glycerone phosphate + D-Glyceraldehyde 3-phosphate (R01068, EC 4.1.2.13). Catalysed by fructose-bisphosphate aldolase, class I: fda (SAI8T7_1019440); fructose-bisphosphate aldolase, class II: fba (SAI8T7_1015640).
* D-Glyceraldehyde 3-phosphate <=> Glycerone phosphate (R01015, EC 5.3.1.1). Catalysed by triosephosphate isomerase (TIM): tpiA (SAI8T7_1006090).
* D-Glyceraldehyde 3-phosphate <=> 3-Phospho-D-glyceroyl phosphate. D-Glyceraldehyde 3-phosphate + Orthophosphate + NAD+ <=> 3-Phospho-D-glyceroyl phosphate + NADH + H+ (R01061, EC 1.2.1.12, 1.2.1.59). Catalysed by glyceraldehyde 3-phosphate dehydrogenase (phosphorylating): gapA1 (SAI8T7_1006070); glyceraldehyde-3-phosphate dehydrogenase (NAD(P)+) (phosphorylating): gapA2 (SAI8T7_1012280).
* D-Glyceraldehyde 3-phosphate <=> 3-Phospho-D-glyceroyl phosphate. D-Glyceraldehyde 3-phosphate + Orthophosphate + NADP+ <=> 3-Phospho-D-glyceroyl phosphate + NADPH + H+ (R01063, EC 1.2.1.59). Catalysed by glyceraldehyde-3-phosphate dehydrogenase (NAD(P)+) (phosphorylating): gapA2.
* D-Glyceraldehyde 3-phosphate + D-Fructose 6-phosphate <=> D-Erythrose 4-phosphate + D-Xylulose 5-phosphate. D-Fructose 6-phosphate + D-Glyceraldehyde 3-phosphate <=> D-Erythrose 4-phosphate + D-Xylulose 5-phosphate (R01067, EC 2.2.1.1). Catalysed by transketolase: tkt (SAI8T7_1009640).
* D-Glyceraldehyde 3-phosphate + Sedoheptulose 7-phosphate <=> D-Xylulose 5-phosphate + D-Ribose 5-phosphate. Sedoheptulose 7-phosphate + D-Glyceraldehyde 3-phosphate <=> D-Ribose 5-phosphate + D-Xylulose 5-phosphate (R01641, EC 2.2.1.1). Catalysed by transketolase: tkt.
* D-Ribose 5-phosphate <=> 5-Phospho-alpha-D-ribose 1-diphosphate. ATP + D-Ribose 5-phosphate <=> AMP + 5-Phospho-alpha-D-ribose 1-diphosphate (R01049, EC 2.7.6.1). Catalysed by ribose-phosphate pyrophosphokinase: prs (SAI8T7_1003700).
* D-Ribose 5-phosphate <=> D-Ribulose 5-phosphate (R01056, EC 5.3.1.6). Catalysed by ribose 5-phosphate isomerase A: rpiA (SAI8T7_1017270).
* D-Glyceraldehyde 3-phosphate + Sedoheptulose 7-phosphate <=> D-Erythrose 4-phosphate + D-Fructose 6-phosphate. Sedoheptulose 7-phosphate + D-Glyceraldehyde 3-phosphate <=> D-Erythrose 4-phosphate + D-Fructose 6-phosphate (R08575, EC 2.2.1.2). Catalysed by transaldolase: SAI8T7_1013080.
* D-Fructose 6-phosphate <=> D-Fructose 1,6-bisphosphate. D-Fructose 1,6-bisphosphate + H2O <=> D-Fructose 6-phosphate + Orthophosphate (R00762, EC 3.1.3.11). Catalysed by fructose-1,6-bisphosphatase III: fbp (SAI8T7_1018710).
* 2-Oxoadipate <=> Glutaryl-CoA. 2-Oxoadipate + CoA + NAD+ <=> Glutaryl-CoA + CO2 + NADH + H+ (R01933, EC 1.2.1.-). Catalysed by dihydrolipoyl dehydrogenase: pdhD, SAI8T7_1011050; 2-oxoglutarate dehydrogenase E2 component (dihydrolipoamide succinyltransferase): odhB.
* Glutaryl-CoA <=> Crotonoyl-CoA. Glutaryl-CoA + Electron-transferring flavoprotein <=> Crotonoyl-CoA + Reduced electron-transferring flavoprotein + CO2 (R02488, EC 1.3.8.6). Catalysed by glutaryl-CoA dehydrogenase: SAI8T7_1001780.
* Indole <=> L-Tryptophan. L-Serine + Indole <=> L-Tryptophan + H2O (R00674, EC 4.2.1.20). Catalysed by tryptophan synthase alpha chain: trpA; tryptophan synthase beta chain: trpB.
* 2,3,4,5-Tetrahydrodipicolinate <=> N-Acetyl-L-2-amino-6-oxopimelate. 2,3,4,5-Tetrahydrodipicolinate + Acetyl-CoA + H2O <=> N-Acetyl-L-2-amino-6-oxopimelate + CoA (R04364, EC 2.3.1.89). Catalysed by tetrahydrodipicolinate N-acetyltransferase: dapH (SAI8T7_1010110).
* L-Arginine <=> Urea + L-Ornithine. L-Arginine + H2O <=> L-Ornithine + Urea (R00551, EC 3.5.3.1). Catalysed by arginase: arg (SAI8T7_1015980).
* L-Arginine <=> L-Citrulline. L-Arginine + H2O <=> L-Citrulline + Ammonia (R00552, EC 3.5.3.6). Catalysed by arginine deiminase: arcA (SAI8T7_1019700).
* Prephenate <=> 3-(4-Hydroxyphenyl)pyruvate. Prephenate + NAD+ <=> 3-(4-Hydroxyphenyl)pyruvate + CO2 + NADH + H+ (R01728, EC 1.3.1.12). Catalysed by prephenate dehydrogenase: tyrA (SAI8T7_1009820).
* Isocitrate <=> Oxalosuccinate. Isocitrate + NADP+ <=> Oxalosuccinate + NADPH + H+ (R01899, EC 1.1.1.42). Catalysed by isocitrate dehydrogenase: icd (SAI8T7_1012350).
* Oxalosuccinate <=> 2-Oxoglutarate. Oxalosuccinate <=> 2-Oxoglutarate + CO2 (R00268, EC 1.1.1.42). Catalysed by isocitrate dehydrogenase: icd.
* (S)-Malate <=> Oxaloacetate. (S)-Malate + Quinone <=> Oxaloacetate + Hydroquinone (R00361, EC 1.1.5.4). Catalysed by malate dehydrogenase (quinone): mqo1 (SAI8T7_1017510), mqo (SAI8T7_1019450).
* (S)-Malate <=> Fumarate. (S)-Malate <=> Fumarate + H2O (R01082, EC 4.2.1.2). Catalysed by fumarate hydratase, class II: fumC (SAI8T7_1013700).
* D-Glucose 1-phosphate <=> alpha-D-Glucose 6-phosphate (R00959, EC 5.4.2.2). Catalysed by phosphoglucomutase: SAI8T7_1018530.
* alpha-D-Glucose 6-phosphate <=> beta-D-Glucose 6-phosphate (R02739, EC 5.3.1.9). Catalysed by glucose-6-phosphate isomerase: pgi (SAI8T7_1006740).
* beta-D-Glucose 6-phosphate <=> D-Glucono-1,5-lactone 6-phosphate. beta-D-Glucose 6-phosphate + NADP+ <=> D-Glucono-1,5-lactone 6-phosphate + NADPH + H+ (R02736, EC 1.1.1.363, 1.1.1.49). Catalysed by glucose-6-phosphate 1-dehydrogenase: SAI8T7_1010940.
* D-Glucono-1,5-lactone 6-phosphate <=> 6-Phospho-D-gluconate. D-Glucono-1,5-lactone 6-phosphate + H2O <=> 6-Phospho-D-gluconate (R02035, EC 3.1.1.31). Catalysed by 6-phosphogluconolactonase: SAI8T7_1014580.
* 6-Phospho-D-gluconate <=> D-Ribulose 5-phosphate. 6-Phospho-D-gluconate + NADP+ <=> D-Ribulose 5-phosphate + CO2 + NADPH + H+ (R01528, EC 1.1.1.44). Catalysed by 6-phosphogluconate dehydrogenase: gnd (SAI8T7_1010990).
* 6-Phospho-D-gluconate <=> D-Ribulose 5-phosphate. 6-Phospho-D-gluconate + NAD+ <=> D-Ribulose 5-phosphate + CO2 + NADH + H+ (R10221, EC 1.1.1.343). Catalysed by 6-phosphogluconate dehydrogenase: gnd.
* beta-D-Glucose 6-phosphate <=> D-Glucono-1,5-lactone 6-phosphate. beta-D-Glucose 6-phosphate + NAD+ <=> D-Glucono-1,5-lactone 6-phosphate + NADH + H+ (R10907, EC 1.1.1.363). Catalysed by glucose-6-phosphate 1-dehydrogenase: SAI8T7_1010940.
* alpha-D-Glucose 6-phosphate <=> beta-D-Fructose 6-phosphate (R02740, EC 5.3.1.9). Catalysed by glucose-6-phosphate isomerase: pgi.
* alpha-D-Glucose 6-phosphate <=> D-Fructose 6-phosphate (R13199, EC 5.3.1.9). Catalysed by glucose-6-phosphate isomerase: pgi.
* D-Glucose 1-phosphate <=> D-Glucose 6-phosphate (R08639, EC 5.4.2.2). Catalysed by phosphoglucomutase: SAI8T7_1018530.
* D-Glucose 6-phosphate <=> D-Glucose. ATP + D-Glucose <=> ADP + D-Glucose 6-phosphate (R00299, EC 2.7.1.2). Catalysed by glucokinase: glcK (SAI8T7_1011230).
* D-Gluconic acid <=> 6-Phospho-D-gluconate. ATP + D-Gluconic acid <=> ADP + 6-Phospho-D-gluconate (R01737, EC 2.7.1.12). Catalysed by gluconokinase: gntK (SAI8T7_1018610).
* D-Glucose 6-phosphate <=> D-Fructose 6-phosphate (R00771, EC 5.3.1.9). Catalysed by glucose-6-phosphate isomerase: pgi.
* 1D-myo-Inositol 3-phosphate <=> myo-Inositol. 1D-myo-Inositol 3-phosphate + H2O <=> myo-Inositol + Orthophosphate (R01187, EC 3.1.3.25). Catalysed by myo-inositol-1(or 4)-monophosphatase: SAI8T7_1007890, SAI8T7_1017040.
* L-Homoserine <=> O-Succinyl-L-homoserine. Succinyl-CoA + L-Homoserine <=> CoA + O-Succinyl-L-homoserine (R01777, EC 2.3.1.46). Catalysed by homoserine O-acetyltransferase/O-succinyltransferase: SAI8T7_1000100.
* O-Succinyl-L-homoserine <=> Succinate + L-Cystathionine. O-Succinyl-L-homoserine + L-Cysteine <=> L-Cystathionine + Succinate (R03260, EC 2.5.1.48). Catalysed by cystathionine gamma-synthase: SAI8T7_1002770.
* Succinate <=> Succinyl-CoA. ATP + Succinate + CoA <=> ADP + Orthophosphate + Succinyl-CoA (R00405, EC 6.2.1.5). Catalysed by succinyl-CoA synthetase alpha subunit: sucD (SAI8T7_1008900); succinyl-CoA synthetase beta subunit: sucC (SAI8T7_1008890).
* Succinate <=> Fumarate. Quinone + Succinate <=> Hydroquinone + Fumarate (R02164, EC 1.3.5.1). Catalysed by succinate dehydrogenase flavoprotein subunit: sdhA (SAI8T7_1008180); succinate dehydrogenase iron-sulfur subunit: sdhB (SAI8T7_1008190); succinate dehydrogenase cytochrome b subunit: sdhC (SAI8T7_1008170).
* L-Threonine <=> Glycine. L-Threonine <=> Glycine + Acetaldehyde (R00751, EC 4.1.2.48). Catalysed by threonine aldolase: gLY1 (SAI8T7_1009450).
* L-Threonine <=> 2-Oxobutanoate. L-Threonine <=> 2-Oxobutanoate + Ammonia (R00996, EC 4.3.1.19). Catalysed by threonine dehydratase: tdcB, ilvA.
* Penicillin <=> 6-Aminopenicillanate. Penicillin + H2O <=> Carboxylate + 6-Aminopenicillanate (R02170, EC 3.5.1.11). Catalysed by penicillin V amidase: SAI8T7_1002130.
* Fe-coproporphyrin III <=> Coproporphyrin III. Fe-coproporphyrin III + 2 H+ <=> Coproporphyrin III + Fe2+ (R11329, EC 4.99.1.9). Catalysed by protoporphyrin/coproporphyrin ferrochelatase: hemH.
* Aminofructose 6-phosphate <=> Iminoerythrose 4-phosphate. Aminofructose 6-phosphate + D-Ribose 5-phosphate <=> Iminoerythrose 4-phosphate + Sedoheptulose 7-phosphate (R06590, EC 2.2.1.1). Catalysed by transketolase: tkt.
* 4,4'-Diaponeurosporene <=> 4,4'-Diaponeurosporenic acid. 4,4'-Diaponeurosporene + 3 Reduced acceptor + 3 Oxygen <=> 4,4'-Diaponeurosporenic acid + 3 Acceptor + 4 H2O (R07654). Catalysed by diapolycopene oxygenase: crtP.
* 4,4'-Diaponeurosporene <=> 4,4'-Diapolycopene. 4,4'-Diaponeurosporene + FAD <=> 4,4'-Diapolycopene + FADH2 (R09746, EC 1.3.8.2). Catalysed by 4,4'-diapophytoene desaturase: crtN.
* 4,4'-Diapolycopene <=> 4,4'-Diapolycopenedial. 4,4'-Diapolycopene + 4 Reduced acceptor + 4 Oxygen <=> 4,4'-Diapolycopenedial + 4 Acceptor + 6 H2O (R09671, EC 1.14.99.44). Catalysed by diapolycopene oxygenase: crtP.
* 4,4'-Diapolycopenedial <=> 4,4'-Diapolycopene-4,4'-dioate. 4,4'-Diapolycopenedial + 2 H2O + 2 Acceptor <=> 4,4'-Diapolycopene-4,4'-dioate + 2 Reduced acceptor (R11914, EC 1.2.99.10). Catalysed by 4,4'-diapolycopenoate synthase / 4,4'-diaponeurosporenal dehydrogenase: aldH.
* AMP <=> ADP. ATP + AMP <=> 2 ADP (R00127, EC 2.7.4.3). Catalysed by adenylate kinase: adk (SAI8T7_1016520).
* IMP <=> 1-(5'-Phosphoribosyl)-5-formamido-4-imidazolecarboxamide. IMP + H2O <=> 1-(5'-Phosphoribosyl)-5-formamido-4-imidazolecarboxamide (R01127, EC 3.5.4.10). Catalysed by phosphoribosylaminoimidazolecarboxamide formyltransferase / IMP cyclohydrolase: SAI8T7_1007620.
* IMP <=> Xanthosine 5'-phosphate. IMP + NAD+ + H2O <=> Xanthosine 5'-phosphate + NADH + H+ (R01130, EC 1.1.1.205). Catalysed by IMP dehydrogenase: guaB (SAI8T7_1002970).
* Xanthosine 5'-phosphate <=> Xanthine. Xanthosine 5'-phosphate + Diphosphate <=> Xanthine + 5-Phospho-alpha-D-ribose 1-diphosphate (R02142, EC 2.4.2.22, 2.4.2.8). Catalysed by hypoxanthine phosphoribosyltransferase: hpt (SAI8T7_1003770); xanthine phosphoribosyltransferase: xpt (SAI8T7_1002950).
* Xanthosine <=> Xanthine. Xanthosine + Orthophosphate <=> Xanthine + alpha-D-Ribose 1-phosphate (R02297, EC 2.4.2.1). Catalysed by purine-nucleoside phosphorylase: SAI8T7_1000910, deoD (SAI8T7_1015760).
* L-Asparagine <=> L-Aspartate. L-Asparagine + H2O <=> L-Aspartate + Ammonia (R00485, EC 3.5.1.1). Catalysed by L-asparaginase: ansA (SAI8T7_1010700).
* (S)-Lactate <=> Pyruvate. (S)-Lactate + NAD+ <=> Pyruvate + NADH + H+ (R00703, EC 1.1.1.27). Catalysed by L-lactate dehydrogenase: ldhA (SAI8T7_1001840), ldhB (SAI8T7_1019410).
* Ethanol <=> Acetaldehyde. Ethanol + NAD+ <=> Acetaldehyde + NADH + H+ (R00754, EC 1.1.1.1). Catalysed by acetaldehyde dehydrogenase / alcohol dehydrogenase: adhE (SAI8T7_1001030); alcohol dehydrogenase, propanol-preferring: adh (SAI8T7_1004680).
* 5-Phosphoribosylamine <=> 5-Phospho-alpha-D-ribose 1-diphosphate. 5-Phosphoribosylamine + Diphosphate + L-Glutamate <=> L-Glutamine + 5-Phospho-alpha-D-ribose 1-diphosphate + H2O (R01072, EC 2.4.2.14). Catalysed by amidophosphoribosyltransferase: purF (SAI8T7_1007590).
* L-Leucine <=> 4-Methyl-2-oxopentanoate. L-Leucine + 2-Oxoglutarate <=> 4-Methyl-2-oxopentanoate + L-Glutamate (R01090, EC 2.6.1.42). Catalysed by branched-chain amino acid aminotransferase: ilvE.
* alpha-D-Glucose <=> beta-D-Glucose (R01602, EC 5.1.3.3). Catalysed by aldose 1-epimerase: SAI8T7_1017290.
* beta-D-Glucose <=> beta-D-Glucose 6-phosphate. ATP + beta-D-Glucose <=> ADP + beta-D-Glucose 6-phosphate (R01600, EC 2.7.1.2). Catalysed by glucokinase: glcK.
* alpha-D-Glucose <=> alpha-D-Glucose 6-phosphate. ATP + alpha-D-Glucose <=> ADP + alpha-D-Glucose 6-phosphate (R01786, EC 2.7.1.2). Catalysed by glucokinase: glcK.
* (R,R)-Butane-2,3-diol <=> (R)-Acetoin. (R,R)-Butane-2,3-diol + NAD+ <=> (R)-Acetoin + NADH + H+ (R02946, EC 1.1.1.4). Catalysed by meso-butanediol dehydrogenase / (S,S)-butanediol dehydrogenase / diacetyl reductase: butA.
* Links (S)-2-Methylbutanoyl-CoA and CoA. (S)-2-Methylbutanoyl-CoA + Enzyme N6-(dihydrolipoyl)lysine <=> CoA + [Dihydrolipoyllysine-residue (2-methylpropanoyl)transferase] S-(2-methylbutanoyl)dihydrolipoyllysine (R03174, EC 2.3.1.168). Catalysed by 2-oxoisovalerate dehydrogenase E2 component (dihydrolipoyl transacylase): bmfBB (SAI8T7_1011020).
* (S,S)-Butane-2,3-diol <=> (S)-Acetoin. (S,S)-Butane-2,3-diol + NAD+ <=> (S)-Acetoin + NADH + H+ (R03707, EC 1.1.1.76). Catalysed by meso-butanediol dehydrogenase / (S,S)-butanediol dehydrogenase / diacetyl reductase: butA; meso-butanediol dehydrogenase / (S,S)-butanediol dehydrogenase / diacetyl reductase: SAI8T7_1018400.
* 5-Phosphoribosylamine <=> 5'-Phosphoribosylglycinamide. ATP + 5-Phosphoribosylamine + Glycine <=> ADP + Orthophosphate + 5'-Phosphoribosylglycinamide (R04144, EC 6.3.4.13). Catalysed by phosphoribosylamine---glycine ligase: purD (SAI8T7_1007630).
* 5'-Phosphoribosylglycinamide <=> 5'-Phosphoribosyl-N-formylglycinamide. 10-Formyltetrahydrofolate + 5'-Phosphoribosylglycinamide <=> Tetrahydrofolate + 5'-Phosphoribosyl-N-formylglycinamide (R04325, EC 2.1.2.2). Catalysed by phosphoribosylglycinamide formyltransferase 1: purN (SAI8T7_1007610).
* 5'-Phosphoribosyl-N-formylglycinamide <=> 2-(Formamido)-N1-(5'-phosphoribosyl)acetamidine. ATP + 5'-Phosphoribosyl-N-formylglycinamide + L-Glutamine + H2O <=> ADP + Orthophosphate + 2-(Formamido)-N1-(5'-phosphoribosyl)acetamidine + L-Glutamate (R04463, EC 6.3.5.3). Catalysed by phosphoribosylformylglycinamidine synthase subunit PurQ / glutaminase: SAI8T7_1007570; phosphoribosylformylglycinamidine synthase subunit PurL: purL (SAI8T7_1007580).
* 2-(Formamido)-N1-(5'-phosphoribosyl)acetamidine <=> Aminoimidazole ribotide. ATP + 2-(Formamido)-N1-(5'-phosphoribosyl)acetamidine <=> ADP + Orthophosphate + Aminoimidazole ribotide (R04208, EC 6.3.3.1). Catalysed by phosphoribosylformylglycinamidine cyclo-ligase: purM (SAI8T7_1007600).
* Aminoimidazole ribotide <=> 5-Carboxyamino-1-(5-phospho-D-ribosyl)imidazole. ATP + Aminoimidazole ribotide + HCO3- <=> ADP + Orthophosphate + 5-Carboxyamino-1-(5-phospho-D-ribosyl)imidazole (R07404, EC 6.3.4.18). Catalysed by 5-(carboxyamino)imidazole ribonucleotide synthase: purK (SAI8T7_1007550).
* 5-Carboxyamino-1-(5-phospho-D-ribosyl)imidazole <=> 1-(5-Phospho-D-ribosyl)-5-amino-4-imidazolecarboxylate (R07405, EC 5.4.99.18). Catalysed by 5-(carboxyamino)imidazole ribonucleotide mutase: SAI8T7_1007540.
* 1-(5-Phospho-D-ribosyl)-5-amino-4-imidazolecarboxylate <=> 1-(5'-Phosphoribosyl)-5-amino-4-(N-succinocarboxamide)-imidazole. ATP + 1-(5-Phospho-D-ribosyl)-5-amino-4-imidazolecarboxylate + L-Aspartate <=> ADP + Orthophosphate + 1-(5'-Phosphoribosyl)-5-amino-4-(N-succinocarboxamide)-imidazole (R04591, EC 6.3.2.6). Catalysed by phosphoribosylaminoimidazole-succinocarboxamide synthase: purC (SAI8T7_1007560).
* 1-(5'-Phosphoribosyl)-5-amino-4-(N-succinocarboxamide)-imidazole <=> 1-(5'-Phosphoribosyl)-5-amino-4-imidazolecarboxamide. 1-(5'-Phosphoribosyl)-5-amino-4-(N-succinocarboxamide)-imidazole <=> Fumarate + 1-(5'-Phosphoribosyl)-5-amino-4-imidazolecarboxamide (R04559, EC 4.3.2.2). Catalysed by adenylosuccinate lyase: purB (SAI8T7_1014460).
* 1-(5'-Phosphoribosyl)-5-amino-4-imidazolecarboxamide <=> 1-(5'-Phosphoribosyl)-5-formamido-4-imidazolecarboxamide. 10-Formyltetrahydrofolate + 1-(5'-Phosphoribosyl)-5-amino-4-imidazolecarboxamide <=> Tetrahydrofolate + 1-(5'-Phosphoribosyl)-5-formamido-4-imidazolecarboxamide (R04560, EC 2.1.2.3). Catalysed by phosphoribosylaminoimidazolecarboxamide formyltransferase / IMP cyclohydrolase: SAI8T7_1007620.
* N6-Acetyl-LL-2,6-diaminoheptanedioate <=> N-Acetyl-L-2-amino-6-oxopimelate. N6-Acetyl-LL-2,6-diaminoheptanedioate + 2-Oxoglutarate <=> N-Acetyl-L-2-amino-6-oxopimelate + L-Glutamate (R04467, EC 2.6.1.-). Catalysed by aminotransferase: SAI8T7_1007430.
* 2-Octaprenyl-6-methoxy-1,4-benzoquinone <=> 2-Octaprenyl-3-methyl-6-methoxy-1,4-benzoquinone. 2-Octaprenyl-6-methoxy-1,4-benzoquinone + S-Adenosyl-L-methionine <=> 2-Octaprenyl-3-methyl-6-methoxy-1,4-benzoquinone + S-Adenosyl-L-homocysteine (R04990). Catalysed by demethylmenaquinone methyltransferase / 2-methoxy-6-polyprenyl-1,4-benzoquinol methylase: ubiE.
* meso-2,3-Butanediol <=> (R)-Acetoin. meso-2,3-Butanediol + NAD+ <=> (R)-Acetoin + NADH + H+ (R10505, EC 1.1.1.-). Catalysed by meso-butanediol dehydrogenase / (S,S)-butanediol dehydrogenase / diacetyl reductase: butA; meso-butanediol dehydrogenase / (S,S)-butanediol dehydrogenase / diacetyl reductase: SAI8T7_1018400.
* UDP-glucose <=> D-Glucose 1-phosphate. UTP + D-Glucose 1-phosphate <=> Diphosphate + UDP-glucose (R00289, EC 2.7.7.9). Catalysed by UTP--glucose-1-phosphate uridylyltransferase: gtaB (SAI8T7_1018580).
* D-Fructose <=> D-Fructose 6-phosphate. ATP + D-Fructose <=> ADP + D-Fructose 6-phosphate (R00760, EC 2.7.1.4). Catalysed by fructokinase: SAI8T7_1014960.
* Sucrose <=> D-Fructose. Sucrose + H2O <=> D-Fructose + D-Glucose (R00801, EC 3.2.1.20, 3.2.1.26). Catalysed by alpha-glucosidase: SAI8T7_1010960; beta-fructofuranosidase: scrB (SAI8T7_1014970).
* (S)-3-Methyl-2-oxopentanoic acid + Enzyme N6-(lipoyl)lysine <=> [Dihydrolipoyllysine-residue (2-methylpropanoyl)transferase] S-(2-methylbutanoyl)dihydrolipoyllysine + CO2 (R04225, EC 1.2.4.4). Catalysed by 2-oxoisovalerate dehydrogenase E1 component subunit alpha: bfmBAA (SAI8T7_1011040); 2-oxoisovalerate dehydrogenase E1 component subunit beta: bfmBAB (SAI8T7_1011030).
* Enzyme N6-(dihydrolipoyl)lysine + NAD+ <=> Enzyme N6-(lipoyl)lysine + NADH + H+ (R07618, EC 1.8.1.4). Catalysed by dihydrolipoyl dehydrogenase: pdhD, SAI8T7_1011050.
* Sinigrin-6-phosphate + H2O <=> Allyl isothiocyanate + Sulfate + D-Glucose 6-phosphate (R13792, EC 3.2.1.86). Catalysed by 6-phospho-beta-glucosidase: bglA (SAI8T7_1002060).

[Other genes on the map]
* nos (SAI8T7_1014510): Nitric oxide synthase oxygenase [K00491; EC 1.14.14.47]
* plsX (SAI8T7_1008770): Phosphate acyltransferase [K03621; EC 2.3.1.274]

[Modules complete in this genome]
* Cysteine biosynthesis, serine => cysteine (M00021)
* Shikimate pathway, phosphoenolpyruvate + erythrose-4P => chorismate (M00022)
* C10-C20 isoprenoid biosynthesis, bacteria (M00364)
* Threonine biosynthesis, aspartate => homoserine => threonine (M00018)
* Leucine biosynthesis, 2-oxoisovalerate => 2-oxoisocaproate (M00432)
* Staphyloferrin B biosynthesis, L-serine => staphyloferrin B (M00875)
* Staphyloferrin A biosynthesis, L-ornithine => staphyloferrin A (M00876)
* Staphyloxanthin biosynthesis, bacteria, farnesyl-PP => staphyloxanthin (M01038)
